Path2Models BMID000000142451: Tetracycline biosynthesis
Organism: Streptomyces albus J1074
1 reaction and 3 genes.
The model assigns no subsystems; reactions are grouped by the KEGG pathway of their KEGG reaction, so a group may be only a fragment of its pathway. Arrows are two-way because the pipeline did not curate directions.

reaction | equation | compartment | EC | gene rule | PMID
MNXR358_i: Acetyl-CoA:carbon-dioxide ligase (ADP-forming) | H(+) + malonyl-CoA(5-) + ADP + phosphate ⇌ acetyl-CoA(4-) + ATP + bicarbonate | intracellular | 6.4.1.2 | XNR_2648 or XNR_4019 or XNR_4211 | -

Genes: XNR_2648, XNR_4019, XNR_4211